Exchange/demand reaction in Staphylococcus aureus subsp aureus 65 1322
Subsystem of AGORA2 Staphylococcus aureus subsp aureus 65 1322, a genome-scale metabolic model of Staphylococcus aureus subsp aureus 65 1322, version 2.01. It holds 179 reactions and 111 genes.

- ATP + Water -> ADP + proton + hydrogenphosphate in the cytosol. Demand for ATP, Cytosolic, no gene assigned. MetaNetX MNXR892.
- -> DNA replication in the cytosol. DNA replication, encoded by SABG_RS17045 and SABG_RS16040 and SABG_RS09150 and SABG_RS15070 and SABG_RS15075 and SABG_RS09155 and SABG_RS16035 and unknown gene and SABG_RS16500 and SABG_RS14340 and SABG_RS15645 and SABG_RS18295 and SABG_RS18300 and SABG_RS11015 and SABG_RS16955 and SABG_RS14445 and (SABG_RS10655 or SABG_RS19150) and SABG_RS14525 and unknown gene and SABG_RS09175 and SABG_RS16380 and SABG_RS09170 and SABG_RS11045.
- -> Protein biosynthesis in the cytosol. Protein biosynthesis, encoded by SABG_RS11075 and SABG_RS17320 and SABG_RS16655 and SABG_RS16495 and SABG_RS13280 and SABG_RS06815 and SABG_RS17125 and SABG_RS11705 and (SABG_RS11215 or SABG_RS0105610) and SABG_RS11310 and SABG_RS16935 and SABG_RS13980 and SABG_RS14560 and SABG_RS06805 and SABG_RS16860 and SABG_RS16445 and (SABG_RS14985 or SABG_RS16325 or SABG_RS19795) and SABG_RS16930 and SABG_RS17175 and unknown gene and SABG_RS11360 and SABG_RS11320 and SABG_RS06840 and SABG_RS15560 and SABG_RS06895 and SABG_RS06905 and SABG_RS06785 and SABG_RS06870 and SABG_RS06830 and SABG_RS18280 and SABG_RS11400 and SABG_RS06780 and SABG_RS06855 and SABG_RS11370 and SABG_RS14465 and SABG_RS16705 and SABG_RS13985 and SABG_RS14355 and SABG_RS18275 and SABG_RS10650 and SABG_RS11395 and SABG_RS06875 and SABG_RS06765 and SABG_RS06900 and unknown genes and SABG_RS06810 and SABG_RS16790 and SABG_RS09220 and SABG_RS16710 and SABG_RS06860 and SABG_RS18270 and SABG_RS09145 and SABG_RS06775 and SABG_RS11365 and SABG_RS06845 and SABG_RS14395 and SABG_RS06740 and SABG_RS16950 and SABG_RS06890 and SABG_RS11175 and SABG_RS06850 and SABG_RS10660 and (SABG_RS06835 or SABG_RS14990) and SABG_RS16780 and SABG_RS06820 and SABG_RS06865 and SABG_RS14645 and SABG_RS14250 and SABG_RS09190 and SABG_RS06825 and SABG_RS14480 and SABG_RS06880 and SABG_RS19270 and SABG_RS06735 and SABG_RS06885 and SABG_RS13930.
- -> RNA transcription in the cytosol. RNA transcription, encoded by SABG_RS11380 and SABG_RS09140 and SABG_RS11385 and SABG_RS09250 and SABG_RS06770 and SABG_RS14610 and unknown gene and SABG_RS16375 and SABG_RS09245 and unknown gene and SABG_RS14440 and SABG_RS15575 and SABG_RS14475.
Boundary reactions, cytosol, leaves the system: 4-Hydroxy-benzyl alcohol; 5-deoxyribose; 5-Methylthio-D-ribose; S-Adenosyl-4-methylthio-2-oxobutanoate; Hydroquinone; Sodium; Biotin; 5-Deoxyadenosine; teichuronic acid (GlcA + GalNac, 45 repeating unit).
Boundary reactions, cytosol, both ways: 4,5-dihydroxy-2,3-pentanedione; Produced biomass; Peptidoglycan polymer (n-1 subunits); Sulfur.
Boundary reactions, extracellular space, both ways: 2-Oxobutanoate; 4-Amino-5-hydroxymethyl-2-methylpyrimidine; 5-Aminosalicylic Acid (Mesalamine); Acetate; N-Acetyl-5-Aminosalicylic Acid; Acetaldehyde; N-acetyl-D-glucosamine; N-Acetylisoniazid; N-acetylneuraminate; (R)-Acetoin; Adenine; Adenosine; Adenosylcobalamin; 2-Oxoglutarate; D-alanine; L-alanine; L-alanyl-L-aspartate; L-alanyl-L-glutamine; L-alanyl-L-glutamate; L-alanylglycine; L-alanyl-L-histidine; L-alanyl-L-leucine; L-alanyl-L-threonine; L-arabinose; Arbutin; L-arginine; Arsenobetaine; arsenite; arsenate; L-aspartate; Biotin; benzoate; Benzamide; calcium(2+); Cob(I)alamin; Cadmium; L-cysteinylglycine; Choline; Choline sulfate; Citrate; Chloride; Carbon dioxide; Co2+; L-Carnitine; crotonobetaine; Cu2+; L-cysteine; Cytidine; 2-deoxyadenosine; Deoxycytidine; Gemcitabine; 2,2-Difluorodeoxyuridine; Deoxyguanosine; Diacetyl; Deoxyinosine; 2-deoxy-D-ribose; Deoxyuridine; Ethanol; formaldehyde; Fe2+; Fe3+; Ferrichrome; Formate; D-Fructose; L-Fucose 1-phosphate; D-Glucose 6-phosphate; D-Galactose; galactitol; D-Glucosamine; gamma-butyrobetaine; D-glucose; D-gluconate; L-glutamine; L-glutamate; Glycine; Glycyl-L-asparagine; Glycyl-L-aspartate; glycine betaine; Glycerol; Glycerol 3-phosphate; Gly-Cys; Glycyl-L-glutamine; Glycyl-L-glutamate; Glycylleucine; Glycyl-L-methionine; Glycylphenylalanine; Glycylproline; Glycyl-L-tyrosine; proton; Water; Hydrogen sulfide; Hg2+; L-histidine; L-isoleucine; Inosine; Isoniazid; potassium; D-lactate; L-lactate; Lactose; L-leucine; L-lysine; L-malate; Maltose; Maltohexaose; maltotriose; D-Mannose; D-Mannose 6-phosphate; methanol; D-Methionine; L-methionine; L-methionyl-L-alanine; L-methionine-R-sulfoxide; L-Methionine Sulfoxide; magnesium; Mn2+; D-Mannitol; Menaquinone 7; Menaquinone 8; Nitrous oxide; Sodium; Nicotinate; Nicotinamide; Ammonium; nickel; Nitric oxide; Nitrite; Nitrate; O2; Ornithine; Lead; Protoheme; hydrogenphosphate; Pimelate; (R)-Pantothenate; Diphosphate; L-proline; Putrescine; R406; R788 (Fostamatinib); D-ribose; Riboflavin; Salicin; D-glucitol; D-serine; L-serine; Siroheme; sulfate; Spermidine; Succinate.
Boundary reactions, extracellular space, both ways: Sucrose; Thiamin; Thymidine; trimethylamine; Trimethylamine N-oxide; Trehalose; uracil; Urea; Uridine; L-valine; Xanthine; Zinc.

Genes: SABG_RS17045, SABG_RS16040, SABG_RS09150, SABG_RS15070, SABG_RS15075, SABG_RS09155, SABG_RS16035, SABG_RS16500, SABG_RS14340, SABG_RS15645, SABG_RS18295, SABG_RS18300, SABG_RS11015, SABG_RS16955, SABG_RS14445, SABG_RS10655, SABG_RS19150, SABG_RS14525, SABG_RS09175, SABG_RS16380, SABG_RS09170, SABG_RS11045, SABG_RS11075, SABG_RS17320, SABG_RS16655, SABG_RS16495, SABG_RS13280, SABG_RS06815, SABG_RS17125, SABG_RS11705, SABG_RS11215, SABG_RS0105610, SABG_RS11310, SABG_RS16935, SABG_RS13980, SABG_RS14560, SABG_RS06805, SABG_RS16860, SABG_RS16445, SABG_RS14985, SABG_RS16325, SABG_RS19795, SABG_RS16930, SABG_RS17175, SABG_RS11360, SABG_RS11320, SABG_RS06840, SABG_RS15560, SABG_RS06895, SABG_RS06905, SABG_RS06785, SABG_RS06870, SABG_RS06830, SABG_RS18280, SABG_RS11400, SABG_RS06780, SABG_RS06855, SABG_RS11370, SABG_RS14465, SABG_RS16705, SABG_RS13985, SABG_RS14355, SABG_RS18275, SABG_RS10650, SABG_RS11395, SABG_RS06875, SABG_RS06765, SABG_RS06900, SABG_RS06810, SABG_RS16790, SABG_RS09220, SABG_RS16710, SABG_RS06860, SABG_RS18270, SABG_RS09145, SABG_RS06775, SABG_RS11365, SABG_RS06845, SABG_RS14395, SABG_RS06740, SABG_RS16950, SABG_RS06890, SABG_RS11175, SABG_RS06850, SABG_RS10660, SABG_RS06835, SABG_RS14990, SABG_RS16780, SABG_RS06820, SABG_RS06865, SABG_RS14645, SABG_RS14250, SABG_RS09190, SABG_RS06825, SABG_RS14480, SABG_RS06880, SABG_RS19270, SABG_RS06735, SABG_RS06885, SABG_RS13930, SABG_RS11380, SABG_RS09140, SABG_RS11385, SABG_RS09250, SABG_RS06770, SABG_RS14610, SABG_RS16375, SABG_RS09245, SABG_RS14440, SABG_RS15575, SABG_RS14475